Transport in Bacteroides uniformis (metagenomic species pangenome msp_0046)
Subsystem of Gut microbiome atlas model msp_0046, a genome-scale metabolic model of Bacteroides uniformis (metagenomic species pangenome msp_0046). It holds 170 reactions.
The model file names no subsystems; reactions are grouped by the subsystem or pathway that their identifiers have in BiGG, VMH, KEGG or MetaCyc, so a group may be only a fragment of its pathway.

reaction | equation | compartment | EC | gene rule | PMID
cytochrome-c oxidase (2 protons translocated) | 0.5 O2 [cytosol] + 4 H+ [cytosol] + 2 Cytochrome c2+ [cytosol] -> H2O [cytosol] + 2 Cytochrome c3+ [cytosol] + 2 H+ [extracellularC] | several | 1.9.3.1 | - | -
t_Cl | Cl- [boundary] <-> Cl- [cytosol] | several | - | - | -
t_Sulfate | Sulfate [boundary] <-> Sulfate [cytosol] | several | - | - | -
t_Cu2+ | Cu2+ [boundary] <-> Cu2+ [cytosol] | several | - | - | -
t_Mg | Mg [boundary] <-> Mg [cytosol] | several | - | - | -
t_Ca2+ | Ca2+ [boundary] <-> Ca2+ [cytosol] | several | - | - | -
t_NH3 | NH3 [boundary] <-> NH3 [cytosol] | several | - | - | -
t_H2O | H2O [boundary] <-> H2O [cytosol] | several | - | - | -
t_Biomass | Biomass [boundary] <-> Biomass [cytosol] | several | - | - | -
t_Butyrate | Butyrate [boundary] <-> Butyrate [cytosol] | several | - | - | -
t_D-Lactate | D-Lactate [boundary] <-> D-Lactate [cytosol] | several | - | - | -
t_Ethanol | Ethanol [boundary] <-> Ethanol [cytosol] | several | - | - | -
t_Formate | Formate [boundary] <-> Formate [cytosol] | several | - | - | -
t_H2 | H2 [boundary] <-> H2 [cytosol] | several | - | - | -
t_Nitrite | Nitrite [boundary] <-> Nitrite [cytosol] | several | - | - | -
t_Phosphate | Phosphate [boundary] <-> Phosphate [cytosol] | several | - | - | -
t_Propionate | Propionate [boundary] <-> Propionate [cytosol] | several | - | - | -
t_O2 | O2 [boundary] <-> O2 [cytosol] | several | - | - | -
t_D-Glucose | D-Glucose [boundary] <-> D-Glucose [cytosol] | several | - | - | -
t_CO2 | CO2 [boundary] <-> CO2 [cytosol] | several | - | - | -
t_Acetate | Acetate [boundary] <-> Acetate [cytosol] | several | - | - | -
t_Succinate | Succinate [boundary] <-> Succinate [cytosol] | several | - | - | -
t_(S,S)-2,3-Butanediol | (S,S)-2,3-Butanediol [boundary] <-> (S,S)-2,3-Butanediol [cytosol] | several | - | - | -
t_H2S | H2S [boundary] <-> H2S [cytosol] | several | - | - | -
t_Fe2 | Fe2+ [boundary] <-> Fe2+ [cytosol] | several | - | - | -
t_fe3 | fe3 [boundary] <-> fe3 [cytosol] | several | - | - | -
t_Acetaldehyde | Acetaldehyde [boundary] <-> Acetaldehyde [cytosol] | several | - | - | -
t_Adenosine | Adenosine [boundary] <-> Adenosine [cytosol] | several | - | - | -
t_AMP | AMP [boundary] <-> AMP [cytosol] | several | - | - | -
t_Amylotriose | Amylotriose [boundary] <-> Amylotriose [cytosol] | several | - | - | -
t_BIOT | BIOT [boundary] <-> BIOT [cytosol] | several | - | - | -
t_Choline | Choline [boundary] <-> Choline [cytosol] | several | - | - | -
t_Cytidine | Cytidine [boundary] <-> Cytidine [cytosol] | several | - | - | -
t_Cytosine | Cytosine [boundary] <-> Cytosine [cytosol] | several | - | - | -
t_DAlanine | D-Alanine [boundary] <-> D-Alanine [cytosol] | several | - | - | -
t_Deoxyadenosine | Deoxyadenosine [boundary] <-> Deoxyadenosine [cytosol] | several | - | - | -
t_Deoxycytidine | Deoxycytidine [boundary] <-> Deoxycytidine [cytosol] | several | - | - | -
t_Deoxyguanosine | Deoxyguanosine [boundary] <-> Deoxyguanosine [cytosol] | several | - | - | -
t_Deoxyinosine | Deoxyinosine [boundary] <-> Deoxyinosine [cytosol] | several | - | - | -
t_Deoxyuridine | Deoxyuridine [boundary] <-> Deoxyuridine [cytosol] | several | - | - | -
t_DRibose | D-Ribose [boundary] <-> D-Ribose [cytosol] | several | - | - | -
t_DSerine | D-Serine [boundary] <-> D-Serine [cytosol] | several | - | - | -
t_GLUM | GLUM [boundary] <-> GLUM [cytosol] | several | - | - | -
t_Glycerol | Glycerol [boundary] <-> Glycerol [cytosol] | several | - | - | -
t_GSH | GSH [boundary] <-> GSH [cytosol] | several | - | - | -
t_Guanine | Guanine [boundary] <-> Guanine [cytosol] | several | - | - | -
t_H2S2O3 | H2S2O3 [boundary] <-> H2S2O3 [cytosol] | several | - | - | -
t_Heme | Heme [boundary] <-> Heme [cytosol] | several | - | - | -
t_Homocysteine | Homocysteine [boundary] <-> Homocysteine [cytosol] | several | - | - | -
t_HYXN | HYXN [boundary] <-> HYXN [cytosol] | several | - | - | -
t_Inosine | Inosine [boundary] <-> Inosine [cytosol] | several | - | - | -
t_LACT | LACT [boundary] <-> LACT [cytosol] | several | - | - | -
t_LAlanine | L-Alanine [boundary] <-> L-Alanine [cytosol] | several | - | - | -
t_LArabinose | L-Arabinose [boundary] <-> L-Arabinose [cytosol] | several | - | - | -
t_LArginine | L-Arginine [boundary] <-> L-Arginine [cytosol] | several | - | - | -
t_LAsparagine | L-Asparagine [boundary] <-> L-Asparagine [cytosol] | several | - | - | -
t_LAspartate | L-Aspartate [boundary] <-> L-Aspartate [cytosol] | several | - | - | -
t_LCysteine | L-Cysteine [boundary] <-> L-Cysteine [cytosol] | several | - | - | -
t_LGlutamate | L-Glutamate [boundary] <-> L-Glutamate [cytosol] | several | - | - | -
t_LGlutamine | L-Glutamine [boundary] <-> L-Glutamine [cytosol] | several | - | - | -
t_LHistidine | L-Histidine [boundary] <-> L-Histidine [cytosol] | several | - | - | -
t_LInositol | L-Inositol [boundary] <-> L-Inositol [cytosol] | several | - | - | -
t_LIsoleucine | L-Isoleucine [boundary] <-> L-Isoleucine [cytosol] | several | - | - | -
t_LLeucine | L-Leucine [boundary] <-> L-Leucine [cytosol] | several | - | - | -
t_LLysine | L-Lysine [boundary] <-> L-Lysine [cytosol] | several | - | - | -
t_LMethionine | L-Methionine [boundary] <-> L-Methionine [cytosol] | several | - | - | -
t_LPhenylalanine | L-Phenylalanine [boundary] <-> L-Phenylalanine [cytosol] | several | - | - | -
t_LThreonine | L-Threonine [boundary] <-> L-Threonine [cytosol] | several | - | - | -
t_LTryptophan | L-Tryptophan [boundary] <-> L-Tryptophan [cytosol] | several | - | - | -
t_LTyrosine | L-Tyrosine [boundary] <-> L-Tyrosine [cytosol] | several | - | - | -
t_LValine | L-Valine [boundary] <-> L-Valine [cytosol] | several | - | - | -
t_Maltose | Maltose [boundary] <-> Maltose [cytosol] | several | - | - | -
t_Niacin | Niacin [boundary] <-> Niacin [cytosol] | several | - | - | -
t_Ornithine | Ornithine [boundary] <-> Ornithine [cytosol] | several | - | - | -
t_PPi | PPi [boundary] <-> PPi [cytosol] | several | - | - | -
t_Pyridoxol | Pyridoxol [boundary] <-> Pyridoxol [cytosol] | several | - | - | -
t_XAN | XAN [boundary] <-> XAN [cytosol] | several | - | - | -
t_1,3Propanediol | 1,3-Propanediol [boundary] <-> 1,3-Propanediol [cytosol] | several | - | - | -
t_5Deoxyadenosine | 5'-Deoxyadenosine [boundary] <-> 5'-Deoxyadenosine [cytosol] | several | - | - | -
t_Acetoacetate | Acetoacetate [boundary] <-> Acetoacetate [cytosol] | several | - | - | -
t_BET | BET [boundary] <-> BET [cytosol] | several | - | - | -
t_Calomide | Calomide [boundary] <-> Calomide [cytosol] | several | - | - | -
t_Carnosine | Carnosine [boundary] <-> Carnosine [cytosol] | several | - | - | -
t_Cbl | Cbl [boundary] <-> Cbl [cytosol] | several | - | - | -
t_Citrate | Citrate [boundary] <-> Citrate [cytosol] | several | - | - | -
t_CysGly | Cys-Gly [boundary] <-> Cys-Gly [cytosol] | several | - | - | -
t_Dulcose | Dulcose [boundary] <-> Dulcose [cytosol] | several | - | - | -
t_Glycine | Glycine [boundary] <-> Glycine [cytosol] | several | - | - | -
t_Glycolaldehyde | Glycolaldehyde [boundary] <-> Glycolaldehyde [cytosol] | several | - | - | -
t_LProline | L-Proline [boundary] <-> L-Proline [cytosol] | several | - | - | -
t_Maltohexaose | Maltohexaose [boundary] <-> Maltohexaose [cytosol] | several | - | - | -
t_Methanol | Methanol [boundary] <-> Methanol [cytosol] | several | - | - | -
t_NAcetylDglucosamine | N-Acetyl-D-glucosamine [boundary] <-> N-Acetyl-D-glucosamine [cytosol] | several | - | - | -
t_PM | PM [boundary] <-> PM [cytosol] | several | - | - | -
t_Putrescine | Putrescine [boundary] <-> Putrescine [cytosol] | several | - | - | -
t_Pyridoxal | Pyridoxal [boundary] <-> Pyridoxal [cytosol] | several | - | - | -
t_Riboflavin | Riboflavin [boundary] <-> Riboflavin [cytosol] | several | - | - | -
t_Salicin | Salicin [boundary] <-> Salicin [cytosol] | several | - | - | -
t_Sorbitol | Sorbitol [boundary] <-> Sorbitol [cytosol] | several | - | - | -
t_Spermidine | Spermidine [boundary] <-> Spermidine [cytosol] | several | - | - | -
t_Sucrose | Sucrose [boundary] <-> Sucrose [cytosol] | several | - | - | -
t_Taurine | Taurine [boundary] <-> Taurine [cytosol] | several | - | - | -
t_Thiamin | Thiamin [boundary] <-> Thiamin [cytosol] | several | - | - | -
t_Thymidine | Thymidine [boundary] <-> Thymidine [cytosol] | several | - | - | -
t_Thyminose | Thyminose [boundary] <-> Thyminose [cytosol] | several | - | - | -
t_TRHL | TRHL [boundary] <-> TRHL [cytosol] | several | - | - | -
t_Uracil | Uracil [boundary] <-> Uracil [cytosol] | several | - | - | -
t_Uridine | Uridine [boundary] <-> Uridine [cytosol] | several | - | - | -
t_Ursin | Ursin [boundary] <-> Ursin [cytosol] | several | - | - | -
t_Mn2+ | Mn2+ [boundary] <-> Mn2+ [cytosol] | several | - | - | -
t_Formaldehyde | Formaldehyde [boundary] <-> Formaldehyde [cytosol] | several | - | - | -
t_Fumarate | Fumarate [boundary] <-> Fumarate [cytosol] | several | - | - | -
t_Oxidized glutathione | Oxidized glutathione [boundary] <-> Oxidized glutathione [cytosol] | several | - | - | -
t_Adenine | Adenine [boundary] <-> Adenine [cytosol] | several | - | - | -
t_Nicotinamide | Nicotinamide [boundary] <-> Nicotinamide [cytosol] | several | - | - | -
t_Co2+ | Co2+ [boundary] <-> Co2+ [cytosol] | several | - | - | -
t_D-Arabinose | D-Arabinose [boundary] <-> D-Arabinose [cytosol] | several | - | - | -
t_D-Glutamate | D-Glutamate [boundary] <-> D-Glutamate [cytosol] | several | - | - | -
t_Chorismate | Chorismate [boundary] <-> Chorismate [cytosol] | several | - | - | -
t_Folate | Folate [boundary] <-> Folate [cytosol] | several | - | - | -
t_N-Acetyl-D-mannosamine | N-Acetyl-D-mannosamine [boundary] <-> N-Acetyl-D-mannosamine [cytosol] | several | - | - | -
t_Siroheme | Siroheme [boundary] <-> Siroheme [cytosol] | several | - | - | -
t_Selenate | Selenate [boundary] <-> Selenate [cytosol] | several | - | - | -
t_Menaquinone 7 | Menaquinone 7 [boundary] <-> Menaquinone 7 [cytosol] | several | - | - | -
NADH dehydrogenase (menaquinone-7 & 4 protons) | NADH [cytosol] + 5 H+ [cytosol] + Menaquinone 7 [cytosol] -> NAD [cytosol] + mql7 [cytosol] + 4 H+ [extracellularC] | several | 1.6.5.3 | - | -
Nitrite Reductase | 3 mql7 [cytosol] + 2 H+ [extracellular] + Nitrite [extracellular] -> 3 Menaquinone 7 [cytosol] + NH3 [extracellular] + 2 H2O [extracellular] | several | 1.7.2.2 | - | -
NADH dehydrogenase (Menaquinone 7 & 2 protons) | NADH [cytosol] + 3 H+ [cytosol] + Menaquinone 7 [cytosol] -> NAD [cytosol] + mql7 [cytosol] + 2 H+ [extracellularC] | several | - | - | -
t_2-Demethylmenaquinone 8 | 2-Demethylmenaquinone 8 [boundary] <-> 2-Demethylmenaquinone 8 [cytosol] | several | - | - | -
NADH dehydrogenase (demethylmenaquinone-8 & 3 protons) (periplasm) | NADH [cytosol] + 2-Demethylmenaquinone 8 [cytosol] + H+ [extracellularC] -> NAD [cytosol] + 2-Demethylmenaquinol 8 [cytosol] | several | 1.6.5.3 | - | -
NADH dehydrogenase (demethylmenaquinone-8 & 2.8 protons) | NADH [cytosol] + 3.8 H+ [cytosol] + 2-Demethylmenaquinone 8 [cytosol] -> NAD [cytosol] + 2-Demethylmenaquinol 8 [cytosol] + 2.8 H+ [extracellularC] | several | 1.6.5.3 | - | -
t_Menaquinone 8 | Menaquinone 8 [boundary] <-> Menaquinone 8 [cytosol] | several | - | - | -
NADH dehydrogenase (menaquinone-8 & 3 protons) (periplasm) | NADH [cytosol] + 4 H+ [cytosol] + Menaquinone 8 [cytosol] -> NAD [cytosol] + Menaquinol 8 [cytosol] + 3 H+ [extracellularC] | several | 1.6.5.3 | - | -
NADH dehydrogenase (menaquinone-8 & 2 protons) | NADH [cytosol] + 3 H+ [cytosol] + Menaquinone 8 [cytosol] -> NAD [cytosol] + Menaquinol 8 [cytosol] + 2 H+ [extracellularC] | several | 1.6.5.3 | - | -
t_Ubiquinone-8 | Ubiquinone-8 [boundary] <-> Ubiquinone-8 [cytosol] | several | - | - | -
t_2-Oxobutyrate | 2-Oxobutyrate [boundary] <-> 2-Oxobutyrate [cytosol] | several | - | - | -
t_3MOP | 3MOP [boundary] <-> 3MOP [cytosol] | several | - | - | -
t_ABEE | ABEE [boundary] <-> ABEE [cytosol] | several | - | - | -
t_Neu5Ac | Neu5Ac [boundary] <-> Neu5Ac [cytosol] | several | - | - | -
t_Glycerol-3-phosphate | Glycerol-3-phosphate [boundary] <-> Glycerol-3-phosphate [cytosol] | several | - | - | -
t_H+ | H+ [boundary] <-> H+ [cytosol] | several | - | - | -
t_indol | indol [boundary] <-> indol [cytosol] | several | - | - | -
t_Nicotinamide ribonucleotide | Nicotinamide ribonucleotide [boundary] <-> Nicotinamide ribonucleotide [cytosol] | several | - | - | -
t_PAN | PAN [boundary] <-> PAN [cytosol] | several | - | - | -
t_Pyridoxal phosphate | Pyridoxal phosphate [boundary] <-> Pyridoxal phosphate [cytosol] | several | - | - | -
t_Zn2+ | Zn2+ [boundary] <-> Zn2+ [cytosol] | several | - | - | -
t_1,2-Diacyl-sn-glycerol dioctadecanoyl | 1,2-Diacyl-sn-glycerol dioctadecanoyl [boundary] <-> 1,2-Diacyl-sn-glycerol dioctadecanoyl [cytosol] | several | - | - | -
t_meso-2,6-Diaminopimelate | meso-2,6-Diaminopimelate [boundary] <-> meso-2,6-Diaminopimelate [cytosol] | several | - | - | -
t_L-Serine | L-Serine [boundary] <-> L-Serine [cytosol] | several | - | - | -
t_D-Fructose | D-Fructose [boundary] <-> D-Fructose [cytosol] | several | - | - | -
t_D-Mannose | D-Mannose [boundary] <-> D-Mannose [cytosol] | several | - | - | -
t_Cholesterol | Cholesterol [boundary] <-> Cholesterol [cytosol] | several | - | - | -
t_L-Rhamnose | L-Rhamnose [boundary] <-> L-Rhamnose [cytosol] | several | - | - | -
t_beta D-Galactose | beta D-Galactose [boundary] <-> beta D-Galactose [cytosol] | several | - | - | -
t_L-Fucose | L-Fucose [boundary] <-> L-Fucose [cytosol] | several | - | - | -
t_Arabinan | Arabinan [boundary] <-> Arabinan [cytosol] | several | - | - | -
t_Starch | Starch [boundary] <-> Starch [cytosol] | several | - | - | -
t_octanoate | octanoate [boundary] <-> octanoate [cytosol] | several | - | - | -
t_Melibiose | Melibiose [boundary] <-> Melibiose [cytosol] | several | - | - | -
t_Amylose | Amylose [boundary] <-> Amylose [cytosol] | several | - | - | -
t_Raffinose_Melitose | Melitose [boundary] <-> Melitose [cytosol] | several | - | - | -
t_Isovaleric_acid | Isovaleric acid [boundary] <-> Isovaleric acid [cytosol] | several | - | - | -
t_H2O2 | H2O2 [boundary] <-> H2O2 [cytosol] | several | - | - | -
NADH dehydrogenase (ubiquinone-8 & 3 protons) (periplasm) | NADH [cytosol] + 4 H+ [cytosol] + Ubiquinone-8 [cytosol] -> NAD [cytosol] + Ubiquinol-8 [cytosol] + 3 H+ [extracellularC] | several | 1.6.5.3 | - | -
NADH:ubiquinone oxidoreductase | QH2 [cytosol] -> Q [cytosol] + 2 H+ [extracellularC] | several | 1.6.5.3, 1.6.99.3 | - | -
NADH dehydrogenase (ubiquinone-8 & 4 protons) | NADH [cytosol] + 5 H+ [cytosol] + Ubiquinone-8 [cytosol] -> NAD [cytosol] + Ubiquinol-8 [cytosol] + 4 H+ [extracellularC] | several | 1.6.5.3 | - | -
NADH dehydrogenase (ubiquinone-8 & 3.5 protons) | NADH [cytosol] + 4.5 H+ [cytosol] + Ubiquinone-8 [cytosol] -> NAD [cytosol] + Ubiquinol-8 [cytosol] + 3.5 H+ [extracellularC] | several | 1.6.5.3 | - | -
t_Sulfite | Sulfite [boundary] <-> Sulfite [cytosol] | several | - | - | -
t_Nitrogen | N2 [boundary] <-> N2 [cytosol] | several | - | - | -
Nitrite Reductase | 3 methymenaquinol 7 [cytosol] + 2 H+ [extracellular] + Nitrite [extracellular] -> 3 methylmenaquinone 7 [cytosol] + NH3 [extracellular] + 2 H2O [extracellular] | several | 1.7.2.2 | - | -
NADH dehydrogenase (methylmenaquinone-7 & 4 protons) | NADH [cytosol] + 5 H+ [cytosol] + methylmenaquinone 7 [cytosol] -> NAD [cytosol] + methymenaquinol 7 [cytosol] + 4 H+ [extracellularC] | several | 1.6.5.3 | - | -